Path2Models BMID000000140563: Valine, leucine and isoleucine degradation
Organism: Kineococcus radiotolerans (strain ATCC BAA-149 / DSM 14245 / SRS30216)
18 reactions and 20 genes.
The model assigns no subsystems; reactions are grouped by the KEGG pathway of their KEGG reaction, so a group may be only a fragment of its pathway. Arrows are two-way because the pipeline did not curate directions.

1. succinyl-CoA:acetoacetate CoA-transferase (MNXR3946_i), EC 2.8.3.5
   acetoacetate + succinyl-CoA(5-) ⇌ acetoacetyl-CoA(4-) + succinate(2-)  (intracellular)
   Genes: Krad_2883

2. Acetyl-CoA:acetyl-CoA C-acetyltransferase (MNXR341_i), EC 2.3.1.16, 2.3.1.9
   CoA + acetoacetyl-CoA(4-) ⇌ 2 acetyl-CoA(4-)  (intracellular)
   Genes: Krad_4028

3. acetyl-CoA:propanoyl-CoA 2-C-acetyltransferase (MNXR342_i), EC 2.3.1.16, 2.3.1.9
   CoA + 2-methylacetoacetyl-CoA(4-) ⇌ acetyl-CoA(4-) + propionyl-CoA(4-)  (intracellular)
   Genes: Krad_3502

4. Propanoyl-CoA:carbon-dioxide ligase (ADP-forming) (MNXR4384_i), EC 6.4.1.3
   H(+) + (S)-methylmalonyl-CoA(5-) + ADP + phosphate ⇌ ATP + bicarbonate + propionyl-CoA(4-)  (intracellular)
   Genes: Krad_3989

5. (S)-Methylmalonate semialdehyde:NAD+ oxidoreductase (CoA-propanoylating) (MNXR3609_i), EC 1.2.1.27
   CoA + NAD(+) + (S)-methylmalonate semialdehyde ⇌ NADH(2-) + CO(2) + propionyl-CoA(4-)  (intracellular)
   Genes: Krad_1095

6. R07603 (MNXR60447_i), EC 1.2.4.4
   2 H(+) + (S)-3-methyl-2-oxovalerate + Thiamine diphosphate ⇌ CO(2) + 2-Methyl-1-hydroxybutyl-TPP  (intracellular)
   Genes: Krad_3278 or Krad_3918 or Krad_4083

7. R07604 (MNXR60448_i), EC 1.2.4.4
   H(+) + [Dihydrolipoyllysine-residue (2-methylpropanoyl)transferase] S-(2-methylbutanoyl)dihydrolipoyllysine + Thiamine diphosphate ⇌ 2-Methyl-1-hydroxybutyl-TPP + Enzyme N6-(lipoyl)lysine  (intracellular)
   Genes: Krad_3278 or Krad_3918 or Krad_4083

8. enzyme N6-(dihydrolipoyl)lysine:NAD+ oxidoreductase (MNXR60456_i), EC 1.8.1.4
   H(+) + NADH(2-) + Enzyme N6-(lipoyl)lysine ⇌ dihydrolipoylprotein + NAD(+)  (intracellular)
   Genes: Krad_3278 or Krad_3918 or Krad_4083 or Krad_1228 or Krad_3279 or Krad_3340 or Krad_4286 or Krad_4287 or Krad_4288

9. (S)-2-methylbutanoyl-CoA:enzyme N6-(dihydrolipoyl)lysine S-(2-methylbutanoyl)transferase (MNXR59455_i), EC 2.3.1.168
   dihydrolipoylprotein + 2-methylbutanoyl-CoA ⇌ CoA + [Dihydrolipoyllysine-residue (2-methylpropanoyl)transferase] S-(2-methylbutanoyl)dihydrolipoyllysine  (intracellular)
   Genes: Krad_3278 or Krad_3918 or Krad_4083

10. (S)-Methylmalonate semialdehyde:NAD+ oxidoreductase (MNXR15472_i), EC 1.2.1.3
   H2O + NAD(+) + (S)-methylmalonate semialdehyde ⇌ 2 H(+) + NADH(2-) + methylmalonate(2-)  (intracellular)
   Genes: Krad_3272

11. L-leucine:NAD+ oxidoreductase (deaminating) (MNXR5732_i), EC 1.4.1.9
   H(+) + NADH(2-) + NH4(+) + 4-methyl-2-oxopentanoate ⇌ L-leucine zwitterion + H2O + NAD(+)  (intracellular)
   Genes: Krad_1353

12. L-Leucine:2-oxoglutarate aminotransferase (MNXR31792_i), EC 2.6.1.42, 2.6.1.6, 2.6.1.67
   4-methyl-2-oxopentanoate + L-glutamate ⇌ L-leucine zwitterion + 2-oxoglutarate  (intracellular)
   Genes: Krad_1353 or MetaCyc_GI4N_875_MONOMER

13. L-Valine:2-oxoglutarate aminotransferase (MNXR32586_i), EC 2.6.1.42, 2.6.1.6
   3-methyl-2-oxobutanoate + L-glutamate ⇌ L-valine zwitterion + 2-oxoglutarate  (intracellular)
   Genes: Krad_1353 or Krad_3601 or MetaCyc_GI4N_875_MONOMER

14. L-Isoleucine:2-oxoglutarate aminotransferase (MNXR31743_i), EC 2.6.1.42, 2.6.1.67
   2-oxoglutarate + L-isoleucine zwitterion ⇌ (S)-3-methyl-2-oxovalerate + L-glutamate  (intracellular)
   Genes: Krad_1353 or MetaCyc_GI4N_875_MONOMER

15. L-Isoleucine:oxygen oxidoreductase (deaminating) (MNXR5949_i), EC 1.4.3.2
   H2O + L-isoleucine zwitterion + dioxygen ⇌ NH4(+) + hydrogen peroxide + (S)-3-methyl-2-oxovalerate  (intracellular)
   Genes: Krad_1353

16. L-Valine:NAD+ oxidoreductase(deaminating) (MNXR14818_i), EC 1.4.1.23, 1.4.1.9
   H(+) + NADH(2-) + NH4(+) + 3-methyl-2-oxobutanoate ⇌ L-valine zwitterion + H2O + NAD(+)  (intracellular)
   Genes: Krad_1353 or Krad_3601

17. 3-Hydroxy-2-methylpropanoate:NAD+ oxidoreductase (MNXR2960_i), EC 1.1.1.31, 1.1.1.35
   3-hydroxy-2-isobutyrate + NAD(+) ⇌ H(+) + NADH(2-) + (S)-methylmalonate semialdehyde  (intracellular)
   Genes: MetaCyc_GI4N_78_MONOMER

18. L-3-amino-isobutanoate:2-oxoglutarate aminotransferase (MNXR30457_i), EC 2.6.1.22
   2-oxoglutarate + (S)-3-aminoisobutyric acid zwitterion ⇌ L-glutamate + (S)-methylmalonate semialdehyde  (intracellular)
   Genes: Krad_1424

Genes: Krad_3278, Krad_3918, Krad_4083, Krad_1228, Krad_3279, Krad_3340, Krad_4286, Krad_4287, Krad_4288, Krad_4028, Krad_2883, Krad_1353, Krad_3601, MetaCyc_GI4N_875_MONOMER, Krad_3502, Krad_3989, Krad_3272, Krad_1095, Krad_1424, MetaCyc_GI4N_78_MONOMER